One subsystem of AGORA2 Bacillus cereus VD140, a genome-scale metabolic model of Bacillus cereus VD140, version 2.01: 6 reactions and 10 genes.

1. N-Acetyl-D-galactosaminyl-(N-acetylneuraminyl)-D-galactosyl-D-glucosylceramide Hydrolase
   N-Acetyl-D-galactosaminyl-1,4-beta-N-acetylneuraminyl-2,3-alpha-D- galactosyl-1,4-beta-D-glucosylceramide + H2O <=> N-acetylneuraminate + GA2  (cytosol)
   Genes: IIY_RS18810 or IIY_RS11600

2. (N-Acetylneuraminyl)-D-galactosyl-D-glucosylceramide hydrolase
   beta-D-Galactosyl-1,4-beta-D-glucosylceramide + N-acetylneuraminate <=> alpha-N-acetylneuraminosyl-(2->3)-beta-D-galactosyl-(1->4)-beta-D-glucosylceramide(1-) + H2O  (cytosol)
   Genes: IIY_RS18810 or IIY_RS11600

3. beta-D-Galactosyl-1,4-beta-D-glucosylceramide galactohydrolase
   beta-D-Galactosyl-1,4-beta-D-glucosylceramide + H2O <=> D-Galactose + D-glucosyl-N-acylsphingosine  (cytosol)
   Genes: IIY_RS28975 or IIY_RS29040 or WP_016118511.1

4. beta-D-Galactosyl-1,4-beta-D-glucosylceramide galactohydrolase
   beta-D-Galactosyl-1,4-beta-D-glucosylceramide + H2O <=> beta D-Galactose + D-glucosyl-N-acylsphingosine  (cytosol)
   Genes: WP_016118511.1 or IIY_RS29040 or IIY_RS28975

5. Sphingomyelin Phosphodiesterase, EC 3.1.4.12
   H2O + sphingomyelin betaine => choline phosphate(1-) + N-acylsphingosine + H+  (cytosol)
   Genes: IIY_RS20765 or IIY_RS13505 or IIY_RS18425 or WP_016118596.1 or WP_016118480.1

6. Sialidase, Cytosol (Neu2)
   N-acetylneuraminosyl-D-galactosyl-N-acetyl-D-galactosaminyl-(N-acetylneuraminosyl)-D-galactosyl-D-glucosylceramide dianion + H2O => N-acetylneuraminate + ganglioside GM1  (cytosol)
   Genes: IIY_RS11600 or IIY_RS18810

Subsystem: Sphingolipid metabolism